A KEGG organism pathway
Organism: Wolbachia endosymbiont of Ostrinia scapulalis (Prokaryotes > Bacteria > Alphaproteobacteria > Wolbachia)
Derived from the reference map by orthology, which does not show that the pathway is active here.

[Reaction sequence 1]
1. L-Proline => (S)-1-Pyrroline-5-carboxylate. L-Proline + Quinone <=> (S)-1-Pyrroline-5-carboxylate + Hydroquinone (R01253, EC 1.5.5.2). Catalysed by RHH-type transcriptional regulator, proline utilization regulon repressor / proline dehydrogenase / delta 1-pyrroline-5-carboxylate dehydrogenase: putA (M1L26_000272).
2. (S)-1-Pyrroline-5-carboxylate <=> L-Glutamate 5-semialdehyde. L-Glutamate 5-semialdehyde <=> (S)-1-Pyrroline-5-carboxylate + H2O (R03314). Non-enzymatic.
3. L-Glutamate 5-semialdehyde => L-Glutamate. L-Glutamate 5-semialdehyde + NADP+ + H2O <=> L-Glutamate + NADPH + H+ (R13148, EC 1.2.1.88). Catalysed by RHH-type transcriptional regulator, proline utilization regulon repressor / proline dehydrogenase / delta 1-pyrroline-5-carboxylate dehydrogenase: putA.

[Further reactions]
L-Glutamate 5-semialdehyde => L-Glutamate. L-Glutamate 5-semialdehyde + NAD+ + H2O <=> L-Glutamate + NADH + H+ (R00245, EC 1.2.1.88). Catalysed by RHH-type transcriptional regulator, proline utilization regulon repressor / proline dehydrogenase / delta 1-pyrroline-5-carboxylate dehydrogenase: putA.
(S)-1-Pyrroline-5-carboxylate => L-Glutamate. (S)-1-Pyrroline-5-carboxylate + NAD+ + 2 H2O <=> L-Glutamate + NADH + H+ (R00707, EC 1.2.1.88). Catalysed by RHH-type transcriptional regulator, proline utilization regulon repressor / proline dehydrogenase / delta 1-pyrroline-5-carboxylate dehydrogenase: putA.
L-4-Hydroxyglutamate semialdehyde => L-erythro-4-Hydroxyglutamate. L-erythro-4-Hydroxyglutamate + NADH + H+ <=> L-4-Hydroxyglutamate semialdehyde + NAD+ + H2O (R05051, EC 1.2.1.88). Catalysed by RHH-type transcriptional regulator, proline utilization regulon repressor / proline dehydrogenase / delta 1-pyrroline-5-carboxylate dehydrogenase: putA.
L-erythro-4-Hydroxyglutamate => (4R)-4-Hydroxy-2-oxoglutarate. L-erythro-4-Hydroxyglutamate + 2-Oxoglutarate <=> (4R)-4-Hydroxy-2-oxoglutarate + L-Glutamate (R05052, EC 2.6.1.1). Catalysed by aspartate aminotransferase: M1L26_000002.
L-1-Pyrroline-3-hydroxy-5-carboxylate => L-erythro-4-Hydroxyglutamate. L-1-Pyrroline-3-hydroxy-5-carboxylate + NAD+ + 2 H2O <=> L-erythro-4-Hydroxyglutamate + NADH + H+ (R04444, EC 1.2.1.88). Catalysed by RHH-type transcriptional regulator, proline utilization regulon repressor / proline dehydrogenase / delta 1-pyrroline-5-carboxylate dehydrogenase: putA.
L-1-Pyrroline-3-hydroxy-5-carboxylate => L-erythro-4-Hydroxyglutamate. L-1-Pyrroline-3-hydroxy-5-carboxylate + NADP+ + 2 H2O <=> L-erythro-4-Hydroxyglutamate + NADPH + H+ (R04445, EC 1.2.1.88). Catalysed by RHH-type transcriptional regulator, proline utilization regulon repressor / proline dehydrogenase / delta 1-pyrroline-5-carboxylate dehydrogenase: putA.

Name of this pathway: Arginine and proline metabolism - Wolbachia endosymbiont of Ostrinia scapulalis
KEGG pathway wek00330
Class: Metabolism > Amino acid metabolism

[Modules complete in this genome]
Proline degradation, proline => glutamate (M00970)
